Degradation of aromatic compounds - Prochlorococcus marinus MIT 9303
KEGG pathway pmf01220
Organism: Prochlorococcus marinus MIT 9303 (Prokaryotes > Bacteria > Cyanobacteriota > Prochlorococcus)
Genes are placed on KEGG's reference pathway by orthology. The organism may not use every step.
Class: Pathway map

[Reactions]
- Phenol => 4-Hydroxybenzoate. 4-Hydroxybenzoate <=> Phenol + CO2 (R01238, EC 4.1.1.61). Catalysed by flavin prenyltransferase: ubiX (P9303_14461).
